EMBL GEMs Mycobacterium abscessus: Aromatic Compounds Degradation, B Ketoadipate pathway
Organism: Mycobacterium abscessus
5 reactions and 3 genes.
The model file names no subsystems; reactions are grouped by the subsystem or pathway that their identifiers have in BiGG, VMH, KEGG or MetaCyc, so a group may be only a fragment of its pathway.

1. 4 hydroxybenzoate NADPHoxygen oxidoreductase  3 hydroxylating, EC 1.14.13.33
   4-Hydroxybenzoate + H+ + Nicotinamide adenine dinucleotide phosphate - reduced + O2 → H2O + Nicotinamide adenine dinucleotide phosphate + 3,4-Dihydroxybenzoate  (cytosol)
   Genes: YP_001705478.1

2. Protocatechuate 3 4 dioxygenase, EC 1.13.11.3
   O2 + 3,4-Dihydroxybenzoate → 2 H+ + Cis,cis-Butadiene-1,2,4-tricarboxylate  (cytosol)

3. MUCCY kt, EC 5.5.1.2
   H+ + Cis,cis-Butadiene-1,2,4-tricarboxylate → 4-Carboxymuconolactone  (cytosol)
   Genes: YP_001701044.1

4. 3-oxoadipate enol-lactone hydrolase, EC 3.1.1.24
   H2O + 5-Oxo-4,5-dihydrofuran-2-acetate → H+ + 3-Oxoadipate  (cytosol)
   Genes: YP_001701911.1

5. 3-oxoadipate CoA-transferase, EC 2.8.3.6
   Succinyl-CoA + 3-Oxoadipate → 3-Oxoadipyl-CoA + Succinate  (cytosol)